One subsystem of SRR9275485.asm1 (Gibbons-Lab/2021_microbiome_course_data), a genome-scale metabolic model of an organism or community that the file does not name: 9 reactions and 16 genes.
The model file names no subsystems; reactions are grouped by the subsystem or pathway that their identifiers have in BiGG, VMH, KEGG or MetaCyc, so a group may be only a fragment of its pathway.

- L-Glutamine + H2O => L-Glutamate + Ammonium in the periplasm. Glutaminase (EC 1.4.1.13, 1.4.7.1, 3.5.1.2, 3.5.1.38, 4.3.3.6, 6.3.4.2, 6.3.5.2, 6.3.5.4, 6.3.5.5), encoded by k141_85_62 or k141_9_27. Rhea 15889, 15890; KEGG R00256; MetaNetX MNXR100030.
- N-Acetyl-D-glucosamine 1-phosphate + H+ + UTP <=> Diphosphate + UDP-N-acetyl-D-galactosamine in the cytosol. UDP N acetylglucosamine diphosphorylase (EC 2.7.7.23), no gene assigned. MetaNetX MNXR105047.
- ATP + L-Glutamate + Ammonium => ADP + L-Glutamine + H+ + Phosphate in the cytosol. Glutamine synthetase (EC 6.3.1.2), encoded by k141_105_32. Rhea 16169, 16170; KEGG R00253; MetaNetX MNXR100024.
- L-Glutamine + H2O => L-Glutamate + Ammonium in the cytosol. Glutaminase (EC 1.4.1.13, 1.4.7.1, 3.5.1.2, 3.5.1.38, 4.3.3.6, 6.3.4.2, 6.3.5.2, 6.3.5.4, 6.3.5.5), encoded by k141_100_161 or k141_100_162 or k141_100_52 or k141_103_8 or k141_136_47 or k141_49_52 or k141_5_5 or k141_85_62. Rhea 15889, 15890; KEGG R00256; MetaNetX MNXR100030.
- L-Glutamate + H+ => 4-Aminobutanoate + CO2 in the cytosol. Glutamate Decarboxylase (EC 4.1.1.15), encoded by k141_100_51 or k141_46_64. Rhea 17785, 17786; KEGG R00261; MetaNetX MNXR95942.
- L-Glutamate + H2O + NAD+ <=> 2-Oxoglutarate + H+ + NADH + Ammonium in the cytosol. Glutamate dehydrogenase  NAD (EC 1.4.1.2, 1.4.1.3, 1.4.1.4), encoded by k141_141_21. Rhea 15133, 15134; KEGG R00243; MetaNetX MNXR100085.
- L-Glutamate + H2O + NADP+ <=> 2-Oxoglutarate + H+ + NADPH + Ammonium in the cytosol. Glutamate dehydrogenase (NADP) (EC 1.4.1.13, 1.4.1.3, 1.4.1.4), encoded by k141_141_21 or (k141_100_171 and k141_5_5). Rhea 11612, 11613; KEGG R00248; MetaNetX MNXR100086.
- 2-Oxoglutarate + L-Glutamine + H+ + NADH => 2 L-Glutamate + NAD+ in the cytosol. Glutamate synthase  NADH2 (EC 1.4.1.14), encoded by k141_100_171 or k141_100_21 or k141_5_5 or (k141_100_171 and k141_100_172). Rhea 13753, 13754; KEGG R00093; MetaNetX MNXR100289.
- 2-Oxoglutarate + L-Glutamine + H+ + NADPH => 2 L-Glutamate + NADP+ in the cytosol. Glutamate synthase (NADPH) (EC 1.4.1.13), encoded by k141_100_171 or k141_100_21 or k141_5_5 or (k141_100_171 and k141_100_172) or (k141_100_171 and k141_5_5). Rhea 15501, 15502; KEGG R00114; MetaNetX MNXR100291.

Subsystem: Glutamate metabolism